Transport, extracellular in an organism or community that the file does not name
Subsystem of SRR9220757.asm1 (Gibbons-Lab/2021_microbiome_course_data), a genome-scale metabolic model of an organism or community that the file does not name. It holds 51 reactions and 51 genes.
The model file names no subsystems; reactions are grouped by the subsystem or pathway that their identifiers have in BiGG, VMH, KEGG or MetaCyc, so a group may be only a fragment of its pathway.

1. L arabinitol transport via passive diffusion (ABTt)
   L Arabinitol [extracellular space] ⇌ L Arabinitol [cytosol]

2. 4 aminobutyrate reversible transport in via proton symport (ABUTt2r)
   4-Aminobutanoate [extracellular space] + H+ [extracellular space] → 4-Aminobutanoate [cytosol] + H+ [cytosol]
   Genes: k141_58_64

3. Acetaldehyde reversible transport (ACALDt)
   Acetaldehyde [extracellular space] ⇌ Acetaldehyde [cytosol]
   Genes: none (spontaneous)

4. N-acetyl-D-mannosamine transport via PTS (ACMANApts)
   N-Acetyl-D-mannosamine [extracellular space] + Phosphoenolpyruvate [cytosol] → N-Acetyl-D-mannosamine 6-phosphate [cytosol] + Pyruvate [cytosol]
   Genes: k141_28_123 or (k141_34_145 and k141_34_146)

5. N-acetylneuraminate proton symport (ACNAMt2)
   N-Acetylneuraminate [extracellular space] + H+ [extracellular space] → N-Acetylneuraminate [cytosol] + H+ [cytosol]
   Genes: k141_58_297

6. L alanine reversible transport via proton symport (ALAt2r)
   L-Alanine [extracellular space] + H+ [extracellular space] → L-Alanine [cytosol] + H+ [cytosol]
   Genes: k141_28_18

7. Alanine-Sodium symporter (ALAt4)
   L-Alanine [extracellular space] + Sodium [extracellular space] → L-Alanine [cytosol] + Sodium [cytosol]
   Genes: k141_28_18 or k141_44_10

8. L arganine reversible transport via proton symport (ARGt2r)
   L-Arginine [extracellular space] + H+ [extracellular space] → L-Arginine [cytosol] + H+ [cytosol]
   Genes: k141_44_10

9. ARGtiDF (ARGt5r)
   L-Arginine [extracellular space] ⇌ L-Arginine [cytosol]
   Genes: k141_44_10

10. D-aspartate transport, extracellular (ASPDTDe)
   D-Aspartate [cytosol] ⇌ D-Aspartate [extracellular space]

11. Biotin uptake (BTNt2i)
   Biotin [extracellular space] + H+ [extracellular space] → Biotin [cytosol] + H+ [cytosol]
   Genes: k141_28_37

12. CAATPS
   ATP [cytosol] + 2 Calcium [cytosol] + H2O [cytosol] → ADP [cytosol] + 2 Calcium [extracellular space] + H+ [extracellular space] + Phosphate [cytosol]
   Genes: k141_60_32

13. Citrate reversible transport via symport (CITt2r)
   Citrate [extracellular space] + H+ [extracellular space] → Citrate [cytosol] + H+ [cytosol]
   Genes: k141_25_115

14. Citrate transport via sodium symport (CITt4_1)
   Citrate [extracellular space] + Sodium [extracellular space] → Citrate [cytosol] + Sodium [cytosol]
   Genes: k141_25_115

15. CO2 transporter via diffusion (CO2t)
   CO2 [extracellular space] ⇌ CO2 [cytosol]
   Genes: none (spontaneous)

16. L cysteine reversible transport via proton symport (CYSt2r)
   L-Cysteine [extracellular space] + H+ [extracellular space] → L-Cysteine [cytosol] + H+ [cytosol]
   Genes: k141_58_277

17. Cytidine transport in via sodium symport (CYTDt4)
   Cytidine [extracellular space] + Sodium [extracellular space] → Cytidine [cytosol] + Sodium [cytosol]
   Genes: k141_18_148

18. Deoxyadenosine transport in via proton symport (DADNt2)
   Deoxyadenosine [extracellular space] + H+ [extracellular space] → Deoxyadenosine [cytosol] + H+ [cytosol]
   Genes: k141_18_148

19. Deoxycytidine transport in via proton symport (DCYTt2)
   Deoxycytidine [extracellular space] + H+ [extracellular space] → Deoxycytidine [cytosol] + H+ [cytosol]
   Genes: k141_18_148

20. Deoxyguanosine transport in via proton symport (DGSNt2)
   Deoxyguanosine [extracellular space] + H+ [extracellular space] → Deoxyguanosine [cytosol] + H+ [cytosol]
   Genes: k141_18_148

21. Deoxyinosine transport in via proton symport (DINSt2)
   Deoxyinosine [extracellular space] + H+ [extracellular space] → Deoxyinosine [cytosol] + H+ [cytosol]
   Genes: k141_18_148

22. Deoxyribose transport via ABC system (DRIBabc)
   ATP [cytosol] + Deoxyribose [extracellular space] + H2O [cytosol] → ADP [cytosol] + Deoxyribose [cytosol] + H+ [cytosol] + Phosphate [cytosol]
   Genes: k141_58_184 or (k141_28_137 and k141_58_184)

23. Deoxyuridine transport in via proton symport (DURIt2)
   Deoxyuridine [extracellular space] + H+ [extracellular space] → Deoxyuridine [cytosol] + H+ [cytosol]
   Genes: k141_18_148

24. Iron  II  transport (FE2t)
   Fe2+ [extracellular space] → Fe2+ [cytosol]
   Genes: k141_18_70 or k141_34_45 or k141_39_95 or k141_49_22 or k141_58_228 or k141_58_229

25. Transport of N-Formimidoyl-L-Glutamate (FORGLUt)
   N-Formimidoyl-L-glutamate [cytosol] ⇌ N-Formimidoyl-L-glutamate [extracellular space]

26. Formate transport via diffusion (FORt)
   Formate [cytosol] → Formate [extracellular space]
   Genes: k141_58_98

27. Fructose transport via PEP:Pyr PTS (f6p generating) (FRUpts2)
   D-Fructose [extracellular space] + Phosphoenolpyruvate [cytosol] → D-Fructose 6-phosphate [cytosol] + Pyruvate [cytosol]
   Genes: k141_58_324 or (k141_25_154 and k141_58_244) or (k141_34_29 and k141_58_324) or (k141_34_28 and k141_36_39 and k141_36_40) or (k141_34_29 and k141_34_31 and k141_36_40) or (k141_36_39 and k141_36_40 and k141_36_41) or (k141_36_39 and k141_36_40 and k141_58_121)

28. Glyceraldehyde facilitated diffusion (GLYALDt)
   D-Glyceraldehyde [extracellular space] ⇌ D-Glyceraldehyde [cytosol]
   Genes: k141_39_84

29. Glycerol transport via channel (GLYCt)
   Glycerol [cytosol] ⇌ Glycerol [extracellular space]
   Genes: k141_28_45 or k141_39_84

30. Glycine reversible transport via proton symport (GLYt2r)
   Glycine [extracellular space] + H+ [extracellular space] → Glycine [cytosol] + H+ [cytosol]
   Genes: k141_28_18 or k141_44_32

31. Guanine reversible transport via proton symport (GUAt2r)
   Guanine [extracellular space] + H+ [extracellular space] → Guanine [cytosol] + H+ [cytosol]
   Genes: k141_34_185 or k141_39_67

32. H2O transport via diffusion (H2Ot)
   H2O [extracellular space] ⇌ H2O [cytosol]
   Genes: k141_39_84 (can also be spontaneous)

33. Hypoxanthine reversible transport via proton symport (HXANt2r)
   H+ [extracellular space] + Hypoxanthine [extracellular space] → H+ [cytosol] + Hypoxanthine [cytosol]
   Genes: k141_34_185 or k141_39_67

34. Potassium reversible transport  via proton symport (Kt2r)
   H+ [extracellular space] + Potassium [extracellular space] → H+ [cytosol] + Potassium [cytosol]
   Genes: k141_25_82 or (k141_25_82 and k141_34_115) or (k141_34_115 and k141_58_167)

35. LYStiDF (LYSt5r)
   L-Lysine [extracellular space] ⇌ L-Lysine [cytosol]
   Genes: k141_44_10

36. Maltose transport in via proton symport (MALTt2)
   H+ [extracellular space] + Maltose [extracellular space] → H+ [cytosol] + Maltose [cytosol]
   Genes: k141_58_297

37. D mannose transport in via proton symport (MANt2)
   H+ [extracellular space] + D-Mannose [extracellular space] → H+ [cytosol] + D-Mannose [cytosol]
   Genes: k141_58_297

38. Sodium proton antiporter  HNA is 11 (NAt3_1)
   H+ [extracellular space] + Sodium [cytosol] → H+ [cytosol] + Sodium [extracellular space]
   Genes: k141_15_18 or k141_18_201 or k141_1_46 or k141_58_66

39. Ammonia reversible transport (NH4t)
   Ammonium [extracellular space] ⇌ Ammonium [cytosol]
   Genes: k141_39_84 or k141_58_61

40. NMN permease (NMNP)
   NMN [extracellular space] → NMN [cytosol]

41. L proline reversible transport via proton symport (PROt2r)
   H+ [extracellular space] + L-Proline [extracellular space] → H+ [cytosol] + L-Proline [cytosol]
   Genes: k141_28_18 or k141_39_127

42. Spermidine transport in via proton antiport (SPMDt3i)
   H+ [extracellular space] + Spermidine [cytosol] → H+ [cytosol] + Spermidine [extracellular space]
   Genes: k141_55_12

43. Succinate transport via proton symport (SUCCt2r)
   H+ [extracellular space] + Succinate [extracellular space] → H+ [cytosol] + Succinate [cytosol]
   Genes: k141_58_277

44. Sucrose transport in via proton symport (SUCRt2)
   H+ [extracellular space] + Sucrose [extracellular space] → H+ [cytosol] + Sucrose [cytosol]
   Genes: k141_58_297

45. Thymidine transport in via sodium symport (THMDt4)
   Sodium [extracellular space] + Thymidine [extracellular space] → Sodium [cytosol] + Thymidine [cytosol]
   Genes: k141_18_148

46. Uracil transport via facilated diffusion (URAt)
   Uracil [extracellular space] ⇌ Uracil [cytosol]
   Genes: k141_18_84

47. Urea transport via facilitate diffusion (UREAt)
   Urea [extracellular space] ⇌ Urea [cytosol]
   Genes: k141_39_84

48. Uridine transport in via proton symport (URIt2)
   H+ [extracellular space] + Uridine [extracellular space] → H+ [cytosol] + Uridine [cytosol]
   Genes: k141_18_148

49. D xylose reversible transport (XYLt)
   D-Xylose [extracellular space] ⇌ D-Xylose [cytosol]
   Genes: k141_44_40 or (k141_34_29 and k141_58_121 and k141_58_234 and k141_58_235)

50. Ornithine transport via diffusion (ORNt)
   Ornithine [extracellular space] ⇌ Ornithine [cytosol]
   Genes: k141_44_10

51. Putrescine/ornithine antiporter (PTRCORNt7)
   Ornithine [cytosol] + Putrescine [extracellular space] ⇌ Ornithine [extracellular space] + Putrescine [cytosol]
   Genes: k141_18_63

Genes: k141_58_64, k141_28_123, k141_34_145, k141_34_146, k141_58_297, k141_28_18, k141_44_10, k141_28_37, k141_60_32, k141_25_115, k141_58_277, k141_18_148, k141_58_184, k141_28_137, k141_18_70, k141_34_45, k141_39_95, k141_49_22, k141_58_228, k141_58_229, k141_58_98, k141_58_324, k141_25_154, k141_58_244, k141_34_29, k141_34_28, k141_36_39, k141_36_40, k141_34_31, k141_36_41, k141_58_121, k141_39_84, k141_28_45, k141_44_32, k141_34_185, k141_39_67, k141_25_82, k141_34_115, k141_58_167, k141_15_18, k141_18_201, k141_1_46, k141_58_66, k141_58_61, k141_39_127, k141_18_63, k141_55_12, k141_18_84, k141_44_40, k141_58_234, k141_58_235